AGORA2 Escherichia coli O104 H4 str TY 2482: Nitrogen metabolism
Organism: Escherichia coli O104 H4 str TY 2482
6 reactions and 3 genes.

1. carbamate hydro-lyase, EC 4.2.1.104
   Cyanate + Water → Carbamate  (cytosol)
   Genes: ECTY_RS0124675

2. carbamate hydro-lyase, EC 4.2.1.104
   Carbamate + 2 proton ⇌ Carbon dioxide + Ammonium  (cytosol)
   Genes: ECTY_RS0124675

3. Cyanate C-N-lyase
   Cyanate + proton + Bicarbonate ⇌ Carbamate + Carbon dioxide  (cytosol)
   Genes: ECTY_RS0124675

4. nitric oxide dioxygenase, EC 1.14.12.17
   Nicotinamide adenine dinucleotide - reduced + 2 Nitric oxide + 2 O2 → proton + Nicotinamide adenine dinucleotide + 2 Nitrate  (cytosol)
   Genes: 1038844.18.1859_88.peg

5. nitric oxide dioxygenase, EC 1.14.12.17
   Nicotinamide adenine dinucleotide phosphate - reduced + 2 Nitric oxide + 2 O2 → proton + Nicotinamide adenine dinucleotide phosphate + 2 Nitrate  (cytosol)
   Genes: 1038844.18.1859_88.peg

6. Ureidoglycolate hydrolase, EC 3.5.3.19
   Water + 2 proton + (-)-Ureidoglycolate → Carbon dioxide + glyoxylate + 2 Ammonium  (cytosol)
   Genes: ECTY_RS0113905